Cardiolipin Biosynthesis CL(a-13:0/i-17:0/a-15:0/i-17:0)[rac] (SMP0452282)

Organism: Homo sapiens
Category: Metabolite Pathway / Metabolic

Summary:
Cardiolipin (CL) is an important component of the inner mitochondrial membrane where it constitutes about 20% of the total lipid composition. It is essential for the optimal function of numerous enzymes that are involved in mitochondrial energy metabolism (Wikipedia). Cardiolipin biosynthesis occurs mainly in the mitochondria, but there also exists an alternative synthesis route for CDP-diacylglycerol that takes place in the endoplasmic reticulum. This second route may supplement this pathway. All membrane-localized enzymes are coloured dark green in the image. First, dihydroxyacetone phosphate (or glycerone phosphate) from glycolysis is used by the cytosolic enzyme glycerol-3-phosphate dehydrogenase [NAD(+)] to synthesize sn-glycerol 3-phosphate. Second, the mitochondrial outer membrane enzyme glycerol-3-phosphate acyltransferase esterifies an acyl-group to the sn-1 position of sn-glycerol 3-phosphate to form 1-acyl-sn-glycerol 3-phosphate (lysophosphatidic acid or LPA). Third, the enzyme 1-acyl-sn-glycerol-3-phosphate acyltransferase converts LPA into phosphatidic acid (PA or 1,2-diacyl-sn-glycerol 3-phosphate) by esterifying an acyl-group to the sn-2 position of the glycerol backbone. PA is then transferred to the inner mitochondrial membrane to continue cardiolipin synthesis. Fourth, magnesium-dependent phosphatidate cytidylyltransferase catalyzes the conversion of PA into CDP-diacylglycerol. Fifth, CDP-diacylglycerol--glycerol-3-phosphate 3-phosphatidyltransferase synthesizes phosphatidylglycerophosphate (PGP). Sixth, phosphatidylglycerophosphatase and protein-tyrosine phosphatase dephosphorylates PGP to form phosphatidylglycerol (PG). Last, cardiolipin synthase catalyzes the synthesis of cardiolipin by transferring a phosphatidyl group from a second CDP-diacylglycerol to PG. It requires a divalent metal cation cofactor.

Reactions among these elements:
1. Dihydroxyacetone phosphate + NADH => Glycerol 3-phosphate + NAD; enzyme: Glycerol-3-phosphate dehydrogenase [NAD(+)], cytoplasmic (GPD1)
2. Anteisotridecanoyl-CoA + Glycerol 3-phosphate => Coenzyme A + LysoPA(a-13:0/0:0); enzyme: Glycerol-3-phosphate acyltransferase (GPAM)
3. LysoPA(a-13:0/0:0) + Isoheptadecanoyl-CoA => PA(a-13:0/i-17:0) + Coenzyme A; enzyme: 1-Acyl-sn-glycerol-3-phosphate acyltransferase epsilon (AGPAT5)
4. Cytidine triphosphate + PA(a-13:0/i-17:0) => Pyrophosphate + CDP-DG(a-13:0/i-17:0); enzyme: Phosphatidate cytidylyltransferase 2 (CDS2)
5. CDP-DG(a-13:0/i-17:0) + Glycerol 3-phosphate => PGP(a-13:0/i-17:0) + Cytidine monophosphate; enzyme: CDP-diacylglycerol--glycerol-3-phosphate 3-phosphatidyltransferase, mitochondrial (PGS1)

Proteins:
Glycerol-3-phosphate dehydrogenase [NAD(+)], cytoplasmic (GPD1, P21695); 1-Acyl-sn-glycerol-3-phosphate acyltransferase epsilon (AGPAT5, Q9NUQ2); Phosphatidate cytidylyltransferase 2 (CDS2, O95674); CDP-diacylglycerol--glycerol-3-phosphate 3-phosphatidyltransferase, mitochondrial (PGS1, Q32NB8); Phosphatidylglycerophosphatase and protein-tyrosine phosphatase 1 (PTPMT1, Q8WUK0); Cardiolipin synthase (CRLS1, Q9UJA2); Glycerol-3-phosphate acyltransferase

Genes in the diagram:
GPAM

Metabolites:
Anteisotridecanoyl-CoA; CDP-DG(a-13:0/i-17:0); CDP-DG(a-15:0/i-17:0); Coenzyme A; Cytidine monophosphate; Cytidine triphosphate; Dihydroxyacetone phosphate; Glycerol 3-phosphate; Hydrogen Ion; Isoheptadecanoyl-CoA; LysoPA(a-13:0/0:0); NAD; NADH; PA(a-13:0/i-17:0); PG(16:0/16:0); PGP(a-13:0/i-17:0); Phosphate; Pyrophosphate; Water

References:
PMID 16678169, PMID 21173190, PMID 22409430, PMID 16460752, PMID 24549054, PMID 7772607, PMID 14702039, PMID 17974005